AGORA2 Bacillus cereus BAG6O 1: Methionine and cysteine metabolism
Organism: Bacillus cereus BAG6O 1
38 reactions and 79 genes.

- 2-Hydroxy-3-keto-5-methylthiopentenyl-1-phosphate -> 2,3-diketo-5-methylthio-1-phosphopentane in the cytosol. 2-Hydroxy-3-keto-5-methylthiopentenyl-1-phosphate isomerase (EC 5.3.2.5), encoded by IEK_RS07515 or WP_000014211.1.
- 2,3-diketo-5-methylthio-1-phosphopentane + H2O -> 1,2-Dihydroxy-5-(Methylthio)Pent-1-En-3-One + H+ + phosphate in the cytosol. Acireductone Synthase (Homo Sapiens), encoded by WP_000027454.1 or IEK_RS07510.
- 1,2-Dihydroxy-5-(Methylthio)Pent-1-En-3-One + O2 -> 2-keto-4-methylthiobutyrate + Formate + H+ in the cytosol. Acireductone Dixoygenase 1 (Homo Sapiens), encoded by IEK_RS07500.
- 2-keto-4-methylthiobutyrate + L-glutamate -> 2-Oxoglutarate + L-methionine in the cytosol. 2-keto-4-methylthiobutyrate transamination (EC 2.6.1.5, 2.6.1.57), encoded by IEK_RS07520.
- ATP + H2O + L-methionine -> S-Adenosyl-L-methionine + phosphate + Diphosphate in the cytosol. Methionine Adenosyltransferase (EC 2.5.1.6), encoded by IEK_RS03865.
- 5 Methyltetrahydropteroyltri L glutamate + S-Adenosyl-L-homocysteine + H+ <-> S-Adenosyl-L-methionine + Tetrahydropteroyltri L glutamate in the cytosol. Methyltransferase (EC 2.1.1.-), encoded by IEK_RS07695.
- S-Adenosyl-L-methionine + DNA cytosine -> S-Adenosyl-L-homocysteine + DNA 5-methylcytosine + H+ in the cytosol. S-Adenosyl-L-methionine DNA cytosine-5--methyltransferase, encoded by IEK_RS05745.
- S-Adenosyl-L-homocysteine + H2O <-> Adenosine + L-homocysteine in the cytosol. Adenosylhomocysteinase (EC 3.3.1.1), encoded by WP_000798728.1 or WP_000816780.1 or WP_000844920.1 or IEK_RS19085 or IEK_RS02315 or IEK_RS12740 or WP_000806314.1 or IEK_RS06315 or WP_000609833.1 or IEK_RS12735 or WP_001001101.1 or WP_001007270.1 or WP_000709520.1 or IEK_RS25040.
- O-Acetyl-L-homoserine + Reduced thioredoxin + thiosulfate(2-) <-> Acetate + H+ + L-homocysteine + Sulfite + Oxidized thioredoxin in the cytosol. O-Acetyl-L-homoserine acetate-lyase (EC 2.5.1.49), encoded by IEK_RS00825 or IEK_RS06330.
- O-Acetyl-L-serine + Reduced thioredoxin + thiosulfate(2-) <-> Acetate + L-cysteine + H+ + Sulfite + Oxidized thioredoxin in the cytosol. cysteine synthase (Thiosulfate) (EC 2.5.1.47), encoded by IEK_RS00055 or IEK_RS12850 or WP_000636772.1 or IEK_RS18220 or WP_001103866.1.
- L-cysteine + H2O -> Hydrogen sulfide + Ammonium + Pyruvate in the cytosol. Cysteine Desulfhydrase (EC 4.4.1.1), encoded by IEK_RS05760 or (IEK_RS03145 or WP_001175860.1 or WP_001201927.1 or WP_000122270.1 or IEK_RS06325).
- O-Acetyl-L-homoserine + Hydrogen sulfide -> Acetate + H+ + L-homocysteine in the cytosol. O-acetylhomoserine (thiol)-lyase (EC 2.5.1.49), encoded by 1053192.3.159.peg.
- L-homocysteine + L-serine -> L-cystathionine + H2O in the cytosol. Cystathionine Beta-Synthase (EC 4.2.1.22), encoded by 1053192.3.11_5.peg or 1053192.3.1148_8.peg or 1053192.3.2607_5.peg or 1053192.3.3712_5.peg.
- L-cystathionine + H2O -> 2-Oxobutanoate + L-cysteine + Ammonium in the cytosol. Cystathionine G-Lyase (EC 4.4.1.1), encoded by IEK_RS05760.
- O-Acetyl-L-homoserine + L-cysteine -> Acetate + L-cystathionine + H+ in the cytosol. O-Acetyl-L-homoserine succinate-lyase (adding cysteine) (EC 2.5.1.48), encoded by 1053192.3.1266.peg.
- L-cystathionine + H2O -> L-homocysteine + Ammonium + Pyruvate in the cytosol. cystathionine b-lyase (EC 4.4.1.8), encoded by 1053192.3.1265_18.peg.
- 5-Methyltetrahydrofolate + L-homocysteine -> H+ + L-methionine + 5,6,7,8-Tetrahydrofolate in the cytosol. Methionine Synthase (EC 2.1.1.13), encoded by 1053192.3.1268.peg.
- H2O + L-methionine -> 2-Oxobutanoate + Methanethiol + Ammonium in the cytosol. methionine g lyase (EC 4.4.1.11), encoded by WP_001046631.1.
- L-methionine <-> 2-Aminobut-2-enoate + Methanethiol in the cytosol. L-methionine methanethiol-lyase, encoded by WP_001046631.1.
- L-Methionine Sulfoxide + Reduced thioredoxin <-> H2O + L-methionine + Oxidized thioredoxin in the cytosol. L-methionine-S-oxide reductase, reversible (EC 1.8.4.13, 1.8.4.14), encoded by IEK_RS18170 or IEK_RS00670.
- 5 Methyltetrahydropteroyltri L glutamate + L-homocysteine -> L-methionine + Tetrahydropteroyltri L glutamate in the cytosol. 5 methyltetrahydropteroyltriglutamate homocysteine S methyltransferase (EC 2.1.1.14), encoded by 1053192.3.1548_18.peg.
- 3-Sulfolactate <-> H+ + Pyruvate + Sulfite in the cytosol. 3-sulfolactate bisulfite-lyase, encoded by IEK_RS01800 or IEK_RS11755 or IEK_RS22710.
- 3-mercaptopyruvate + Sulfite -> Pyruvate + thiosulfate(2-) in the cytosol. 3-Mercaptopyruvate:Cyanide Sulfurtransferase (EC 2.8.1.2), encoded by IEK_RS07120.
- L-cysteine + O-Succinyl-L-homoserine <-> L-cystathionine + H+ + Succinate in the cytosol. O-succinylhomoserine lyase reversible (EC 4.2.99.9), encoded by IEK_RS06330 or WP_000103907.1.
- O-Acetyl-L-serine + Hydrogen sulfide -> Acetate + L-cysteine + H+ in the cytosol. cysteine synthase (EC 2.5.1.47), encoded by 1053192.3.11_5.peg or 1053192.3.1148_8.peg or 1053192.3.2607_5.peg or 1053192.3.3712_5.peg.
- Hydrogen sulfide + O-Succinyl-L-homoserine -> H+ + L-homocysteine + Succinate in the cytosol. O-succinylhomoserine lyase (H2S), irreversible (EC 4.2.99.9), encoded by IEK_RS00825.
- S-Adenosyl-L-homocysteine + H2O <-> Adenine + S-Ribosyl-L-homocysteine in the cytosol. S-adenosylhomocysteine nucleosidase reversible (EC 3.2.2.9), encoded by (IEK_RS18100 or WP_000742447.1 or IEK_RS05750 or IEK_RS13195 or IEK_RS14945) and (IEK_RS14945 or IEK_RS13195 or IEK_RS05750 or IEK_RS18100 or WP_000215738.1).
- S-Ribosyl-L-homocysteine -> 4,5-dihydroxy-2,3-pentanedione + L-homocysteine in the cytosol. S-ribosylhomocysteine cleavage enzyme (EC 4.4.1.21), encoded by IEK_RS03735 or WP_001141371.1.
- S-Adenosyl-L-methionine + (S)-Corytuberine <-> S-Adenosyl-L-homocysteine + Magnoflorine in the cytosol. S-adenosyl-L-methionine:(S)-corytuberine N-methyltransferase, encoded by WP_000428841.1 or IEK_RS20995.
- 3 S-Adenosyl-L-methionine <-> 3 5-Methylthioadenosine + 4 H+ + Nicotianamine in the cytosol. S-adenosyl-L-methionine:S-adenosyl-L-methionine 3-amino-3-carboxypropyltransferase, encoded by IEK_RS00055 or IEK_RS12850 or WP_000636772.1 or IEK_RS18220 or WP_001103866.1.
- Acetyl-CoA + L-homoserine <-> O-Acetyl-L-homoserine + CoA in the cytosol. homoserine O-trans-acetylase (EC 2.3.1.31), encoded by 1053192.3.795.peg.
- L-homoserine + Succinyl-CoA -> CoA + O-Succinyl-L-homoserine in the cytosol. homoserine O-succinyltransferase (EC 2.3.1.46), encoded by 1053192.3.160.peg.
- H2O + O-Succinyl-L-homoserine -> 2-Oxobutanoate + H+ + Ammonium + Succinate in the cytosol. O-succinylhomoserine lyase (elimination), encoded by IEK_RS06330 or WP_000103907.1.
- 3-Mercaptolactate + NAD+ <-> H+ + 3-mercaptopyruvate + NADH in the cytosol. 3-Mercaptolactate:NAD+ Oxidoreductase (EC 1.1.1.27), encoded by IEK_RS17645 or WP_000828231.1 or WP_000715318.1 or IEK_RS02715 or IEK_RS03335 or WP_000715347.1.
- hydrogen cyanide + 3-mercaptopyruvate -> H+ + Pyruvate + thiocyanate in the cytosol. 3-Mercaptopyruvate Sulfurtransferase (EC 2.8.1.2), encoded by IEK_RS07120.
- Phosphoadenosine phosphosulfate + Reduced thioredoxin -> 2 H+ + adenosine 3,5-bismonophosphate(4-) + Sulfite + Oxidized thioredoxin in the cytosol. RE3009C, encoded by IEK_RS19895 and IEK_RS19895.
- Acetyl-CoA + L-serine -> O-Acetyl-L-serine + CoA in the cytosol. Serine acetyltransferase (EC 2.3.1.30), encoded by 1053192.3.1572_3.peg or 1053192.3.5284_1.peg.
- L-serine -> Ammonium + Pyruvate in the cytosol. L-Serine Ammonia-Lyase Ec:4.3.1.17, encoded by (IEK_RS07005 or IEK_RS27705 or IEK_RS17860) and (IEK_RS07010 or IEK_RS17855).